One subsystem of AGORA2 Streptococcus pneumoniae P1031, a genome-scale metabolic model of Streptococcus pneumoniae P1031, version 2.01: 9 reactions and 9 genes.

reaction | equation | compartment | EC | gene rule | PMID
L-alanine dehydrogenase | L-alanine + Water + Nicotinamide adenine dinucleotide => proton + Nicotinamide adenine dinucleotide - reduced + Ammonium + Pyruvate | cytosol | 1.4.1.1 | 488223.4.996.peg or 488223.4.997.peg | -
Alanine Racemase | L-alanine <=> D-alanine | cytosol | 5.1.1.1 | 488223.4.1780.peg | -
D-alanine--D-alanine ligase (EC 6.3.2.4) | 2 D-alanine + ATP => ADP + D-Alanyl-D-alanine + proton + hydrogenphosphate | cytosol | 6.3.2.4 | - | -
Argininosuccinate Lyase | N(omega)-(L-Arginino)succinate <=> L-arginine + Fumarate | cytosol | 4.3.2.1 | 488223.4.119_25.peg | -
Argininosuccinate Synthase | L-aspartate + ATP + L-citrulline => AMP + N(omega)-(L-Arginino)succinate + proton + Diphosphate | cytosol | 6.3.4.5 | 488223.4.174_23.peg | -
Asparagine Synthase (Glutamine-Hydrolysing) | L-aspartate + ATP + L-glutamine + Water => AMP + L-asparagine + L-glutamate + proton + Diphosphate | cytosol | 6.3.5.4 | 488223.4.212_11.peg | -
L-Asparagine Amidohydrolase / Cyanoamino Acid Metabolism / Nitrogen Metabolism Ec:3.5.1.1 Ec:3.5.1.38 | L-asparagine + Water => L-aspartate + Ammonium | cytosol | 3.5.1.38 | 488223.4.2079_15.peg | -
asparagine synthetase | L-aspartate + ATP + Ammonium => AMP + L-asparagine + proton + Diphosphate | cytosol | 6.3.1.1 | 488223.4.2050.peg | -
Aspartate Transaminase | 2-Oxoglutarate + L-aspartate <=> L-glutamate + Oxaloacetate | cytosol | 2.6.1.1 | 488223.4.1620.peg | -

Genes: 488223.4.996.peg, 488223.4.997.peg, 488223.4.1780.peg, 488223.4.119_25.peg, 488223.4.174_23.peg, 488223.4.212_11.peg, 488223.4.2050.peg, 488223.4.1620.peg, 488223.4.2079_15.peg

Subsystem: Alanine and aspartate metabolism